Ascorbate and aldarate metabolism - Yersinia pestis Harbin 35 (biovar Medievalis)
KEGG pathway yph00053
Organism: Yersinia pestis Harbin 35 (biovar Medievalis) (Prokaryotes > Bacteria > Enterobacteria > Yersinia)
Derived from the reference map by orthology, which does not show that the pathway is active here.
Class: Metabolism > Carbohydrate metabolism

Ascorbate degradation, ascorbate => D-xylulose-5P (module M00550, partly present)
1) Ascorbate => L-Ascorbate 6-phosphate. Protein N(pi)-phospho-L-histidine + Ascorbate <=> Protein histidine + L-Ascorbate 6-phosphate (R07671, EC 2.7.1.194). Catalysed by ascorbate PTS system EIIA or EIIAB component: YPC_1542; ascorbate PTS system EIIB component: YPC_1540; ascorbate PTS system EIIC component: YPC_1538.
2) L-Ascorbate 6-phosphate => 3-Dehydro-L-gulonate 6-phosphate. Reaction R07677. No gene is listed for this step.
3) 3-Dehydro-L-gulonate 6-phosphate => L-Xylulose 5-phosphate. Reaction R07125. No gene is listed for this step.
4) L-Xylulose 5-phosphate => L-Ribulose 5-phosphate. L-Ribulose 5-phosphate <=> L-Xylulose 5-phosphate (R03244, EC 5.1.3.22). Catalysed by L-ribulose-5-phosphate 3-epimerase: sgbU (YPC_3651).
5) L-Ribulose 5-phosphate <=> D-Xylulose 5-phosphate (R05850, EC 5.1.3.4). Catalysed by L-ribulose-5-phosphate 4-epimerase: YPC_3643, araD (YPC_1860).

Further reactions
3-Dehydro-L-gulonate => 3-Dehydro-L-gulonate 6-phosphate. 3-Dehydro-L-gulonate + ATP <=> 3-Dehydro-L-gulonate 6-phosphate + ADP (R07127, EC 2.7.1.53). Catalysed by L-xylulokinase: lyxK (YPC_3652).
